Purine catabolism in Helicobacter pylori PeCan4
Subsystem of AGORA2 Helicobacter pylori PeCan4, a genome-scale metabolic model of Helicobacter pylori PeCan4, version 2.01. It holds 10 reactions and 12 genes.
Reactions are grouped by the subsystem they have in other AGORA2 strains.

- 5-Hydroxyisourate + Water <=> 5-Hydroxy-2-oxo-4-ureido-2,5-dihydro-1H-imidazole-5-carboxylate + proton in the cytoplasm. 5-Hydroxyisourate amidohydrolase, encoded by HPPC_RS02765 or WP_000924893.1 or HPPC_RS01310 or WP_000406712.1.
- Nebularine + hydrogenphosphate <=> Purine + alpha-D-Ribose 1-phosphate in the cytoplasm. Purine nucleoside:orthophosphate ribosyltransferase, encoded by WP_000922944.1 or WP_000725371.1 or WP_000187689.1.
- Guanosine + hydrogenphosphate <=> Guanine + alpha-D-Ribose 1-phosphate in the cytoplasm. Purine-Nucleoside Phosphorylase (Guanosine) (EC 2.4.2.1, 2.4.2.15), encoded by HPPC_RS05550 or WP_000187689.1 or WP_000725371.1 or WP_000922944.1 or WP_000404044.1. Rhea 13236; KEGG R02147; MetaNetX MNXR103345.
- Deoxyguanosine + hydrogenphosphate <=> 2-Deoxy-D-ribose 1-phosphate + Guanine in the cytoplasm. Purine-Nucleoside Phosphorylase (Deoxyguanosine) (EC 2.4.2.1, 2.4.2.4), encoded by HPPC_RS05550 or WP_000187689.1 or WP_000922944.1 or WP_000725371.1. Rhea 27741; KEGG R01969; MetaNetX MNXR103346.
- 2-deoxyadenosine + hydrogenphosphate <=> 2-Deoxy-D-ribose 1-phosphate + Adenine in the cytoplasm. Purine-Nucleoside Phosphorylase (Deoxyadenosine) (EC 2.4.2.1), encoded by HPPC_RS05550 or WP_000187689.1 or WP_000725371.1 or WP_000922944.1. Rhea 27745; KEGG R02557; MetaNetX MNXR103344.
- Deoxyinosine + hydrogenphosphate <=> 2-Deoxy-D-ribose 1-phosphate + Hypoxanthine in the cytoplasm. Purine-Nucleoside Phosphorylase (Deoxyinosine) (EC 2.4.2.1, 2.4.2.4), encoded by HPPC_RS05550 or WP_000922944.1 or WP_000725371.1 or WP_000187689.1. Rhea 27753; KEGG R02748; MetaNetX MNXR103348.
- Inosine + hydrogenphosphate <=> Hypoxanthine + alpha-D-Ribose 1-phosphate in the cytoplasm. Purine-Nucleoside Phosphorylase (Inosine) (EC 2.4.2.1, 2.4.2.15), encoded by HPPC_RS05550 or WP_000725371.1 or WP_000922944.1 or WP_000187689.1 or WP_000404044.1. Rhea 27649; KEGG R01863; MetaNetX MNXR103347.
- 5-Ureido-4-imidazole carboxylate + Water + 2 proton <=> 4-Amino-5-imidazolecarboxylic acid + Carbon dioxide + Ammonium in the cytoplasm. 5-Ureido-4-imidazole carboxylate hydrolase, encoded by WP_000827232.1 or HPPC_RS00245.
- Water + Ureidoglycine <=> Ammonium + (-)-Ureidoglycolate in the cytoplasm. Ureidoglycine aminohydrolase (EC 3.5.3.26), encoded by HPPC_RS00245 or WP_000827232.1. MetaNetX MNXR84385.
- Diphosphate + Xanthosine 5-phosphate <=> 5-Phospho-alpha-D-ribose 1-diphosphate + Xanthine in the cytoplasm. Xanthine phosphoribosyltransferase, reversible (EC 2.4.2.22, 2.4.2.8), encoded by HPPC_RS03535. MetaNetX MNXR70076.

Genes: HPPC_RS02765, WP_000924893.1, HPPC_RS01310, WP_000406712.1, WP_000922944.1, WP_000725371.1, WP_000187689.1, HPPC_RS05550, WP_000404044.1, WP_000827232.1, HPPC_RS00245, HPPC_RS03535